Glycolysis/gluconeogenesis in Escherichia coli KTE123
Subsystem of AGORA2 Escherichia coli KTE123, a genome-scale metabolic model of Escherichia coli KTE123, version 2.01. It holds 38 reactions and 74 genes.

- Water + Salicin 6-phosphate => 2-(Hydroxymethyl)phenol + D-Glucose 6-phosphate in the cytosol. 6-phospho-beta-glucosidase (EC 3.2.1.86), encoded by A1YA_RS17460 or WP_001350137.1 or A1YA_RS06085 or WP_000078750.1 or WP_000012592.1 or WP_000643257.1 or A1YA_RS21790 or WP_001588716.1.
- D-Glucose 6-phosphate <=> beta-D-glucose 6-phosphate in the cytosol. alpha-D-Glucose 6-phosphate ketol-isomerase (EC 5.3.1.9), encoded by A1YA_RS15820 or WP_000789981.1.
- beta-D-glucose 6-phosphate <=> D-Fructose 6-phosphate in the cytosol. beta-D-Glucose 6-phosphate ketol-isomerase (EC 5.3.1.9), encoded by WP_000789981.1 or A1YA_RS15820.
- ATP + D-Fructose 6-phosphate => ADP + D-Fructose 1,6-bisphosphate + proton in the cytosol. Phosphofructokinase (EC 2.7.1.11), encoded by 1182712.3.1570_22.peg or 1182712.3.3976_23.peg.
- D-Fructose 1,6-bisphosphate <=> Dihydroxyacetone phosphate + Glyceraldehyde 3-phosphate in the cytosol. Fructose-Bisphosphate Aldolase (EC 4.1.2.13), encoded by 1182712.3.1095_5.peg or 1182712.3.4441_4.peg or 1182712.3.480_5.peg.
- Dihydroxyacetone phosphate <=> Glyceraldehyde 3-phosphate in the cytosol. Triose-Phosphate Isomerase (EC 5.3.1.1), encoded by 1182712.3.1573_45.peg.
- Glyceraldehyde 3-phosphate + Nicotinamide adenine dinucleotide + hydrogenphosphate <=> 3-Phospho-D-glyceroyl phosphate + proton + Nicotinamide adenine dinucleotide - reduced in the cytosol. Glyceraldehyde-3-Phosphate Dehydrogenase (EC 1.2.1.12, 1.2.1.59), no gene assigned.
- 3-Phospho-D-glyceroyl phosphate + Water => 3-Phospho-D-glycerate + proton + hydrogenphosphate in the cytosol. Acylphosphatase (EC 3.6.1.7), encoded by A1YA_RS08565.
- 3-Phospho-D-glycerate + ATP <=> 3-Phospho-D-glyceroyl phosphate + ADP in the cytosol. Phosphoglycerate Kinase (EC 2.7.2.3), encoded by 1182712.3.481_30.peg.
- 3-Phospho-D-glyceroyl phosphate <=> 2,3-bisphosphonato-D-glycerate(5-) + proton in the cytosol. Diphosphoglyceromutase (EC 5.4.2.4), encoded by A1YA_RS03350.
- D-Glycerate 2-phosphate <=> 3-Phospho-D-glycerate in the cytosol. Phosphoglycerate Mutase (EC 5.4.2.1, 5.4.2.11, 5.4.2.12), encoded by 1182712.3.2231_33.peg or 1182712.3.3025_33.peg.
- D-Fructose 1,6-bisphosphate + Water => D-Fructose 6-phosphate + hydrogenphosphate in the cytosol. Fructose-Bisphosphatase (EC 3.1.3.11), encoded by 1182712.3.1579_10.peg or 1182712.3.2004_8.peg or 1182712.3.490_10.peg.
- D-Glucose 6-phosphate <=> D-Fructose 6-phosphate in the cytosol. Glucose-6-Phosphate Isomerase (EC 5.3.1.9), encoded by 1182712.3.1688_27.peg.
- beta D-Glucose 1-phosphate <=> beta-D-glucose 6-phosphate in the cytosol. phosphoglucomutase (EC 5.4.2.2), encoded by (A1YA_RS06780 or WP_000775761.1) or (WP_000775761.1 or A1YA_RS06780).
- D-Glucose 1-phosphate <=> D-Glucose 6-phosphate in the cytosol. Phosphoglucomutase (EC 5.4.2.2, 5.4.2.5, 5.4.2.8), encoded by (WP_001331977.1 or A1YA_RS09885) or (A1YA_RS06780 or WP_000775761.1).
- Water + Salicin 6-phosphate => 2-(Hydroxymethyl)phenol + beta-D-glucose 6-phosphate in the cytosol. Salicin 6 phosphate glucohydrolase (EC 3.2.1.86), encoded by A1YA_RS22765 or (A1YA_RS21790 or WP_001588716.1 or WP_000012592.1 or WP_000643257.1 or A1YA_RS17460 or WP_000078750.1 or WP_001350137.1 or A1YA_RS06085) or (A1YA_RS21790 or WP_001588716.1 or WP_000012592.1 or WP_000643257.1 or A1YA_RS17460 or WP_000078750.1 or A1YA_RS06085 or WP_001350137.1).
- Arbutin 6-phosphate + Water => D-Glucose 6-phosphate + Hydroquinone in the cytosol. Arbutin 6-phosphate glucohydrolase (EC 3.2.1.86), encoded by WP_000643257.1 or WP_000012592.1 or WP_001350137.1 or A1YA_RS06085 or WP_000078750.1 or A1YA_RS17460 or WP_001588716.1 or A1YA_RS21790.
- Arbutin 6-phosphate + Water => beta-D-glucose 6-phosphate + Hydroquinone in the cytosol. Arbutin 6-phosphate glucohydrolase (EC 3.2.1.86), encoded by A1YA_RS22765 or (A1YA_RS21790 or WP_001588716.1 or A1YA_RS17460 or WP_000078750.1 or WP_001350137.1 or A1YA_RS06085 or WP_000012592.1 or WP_000643257.1) or (WP_000078750.1 or WP_001350137.1 or A1YA_RS06085 or A1YA_RS17460 or WP_000643257.1 or WP_000012592.1 or WP_001588716.1 or A1YA_RS21790).
- alpha-D-Hexose 1-phosphate <=> alpha-D-Hexose 6-phosphate in the cytosol. alpha-D-Hexose 1-phosphate 1,6-phosphomutase, encoded by A1YA_RS06780 or WP_000775761.1.
- Ethanol + Nicotinamide adenine dinucleotide <=> Acetaldehyde + proton + Nicotinamide adenine dinucleotide - reduced in the cytosol. alcohol dehydrogenase (ethanol) (EC 1.1.1.1, 1.1.1.71), encoded by (WP_001058819.1 or A1YA_RS11795 or A1YA_RS07410 or WP_000135343.1 or WP_000234743.1 or A1YA_RS06290 or A1YA_RS09945 or WP_000645197.1 or WP_000737377.1 or WP_000061766.1 or A1YA_RS16620 or A1YA_RS14165 or A1YA_RS18205) or (WP_001058819.1 or WP_000135343.1 or A1YA_RS07410 or A1YA_RS11795 or A1YA_RS06290 or WP_000234743.1 or WP_000645197.1 or A1YA_RS09945 or WP_000061766.1 or WP_000737377.1 or A1YA_RS16620 or A1YA_RS18205 or A1YA_RS14165).
- Acetaldehyde + Water + Nicotinamide adenine dinucleotide => Acetate + 2 proton + Nicotinamide adenine dinucleotide - reduced in the cytosol. Aldehyde Dehydrogenase (Acetaldehyde, NAD) (EC 1.2.1.3, 1.2.1.5), encoded by WP_000183978.1 or WP_000997839.1 or WP_000115979.1 or WP_000153502.1.
- Acetate + ATP + Coenzyme A => Acetyl-CoA + AMP + Diphosphate in the cytosol. Acetyl Coenzyme A Synthetase (EC 6.2.1.1), encoded by A1YA_RS15525 or WP_000078225.1.
- S-Acetyldihydrolipoamide + Coenzyme A <=> Acetyl-CoA + dihydrolipoamide in the cytosol. pyruvate dehydrogenase (dihydrolipoamide) reversible (EC 2.3.1.12), encoded by A1YA_RS12800.
- dihydrolipoamide + Nicotinamide adenine dinucleotide => proton + lipoamide + Nicotinamide adenine dinucleotide - reduced in the cytosol. pyruvate dehydrogenase (dihydrolipoamide dehydrogenase) (EC 1.8.1.4), encoded by A1YA_RS12795 or A1YA_RS15640 or A1YA_RS12795 or A1YA_RS11935.
- D-Glyceraldehyde + Water + Nicotinamide adenine dinucleotide => D-glycerate + 2 proton + Nicotinamide adenine dinucleotide - reduced in the cytosol. aldehyde dehydrogenase D glyceraldehyde NAD, encoded by WP_000183978.1 or WP_000997839.1 or WP_000115979.1 or WP_000153502.1.
- 6-Phospho-beta-D-glucosyl-(1,4)-D-glucose + Water => D-Glucose 6-phosphate + D-glucose in the cytosol. 6-phospho-beta-glucosidase (EC 3.2.1.86), encoded by (A1YA_RS21790 or WP_001588716.1 or A1YA_RS17460 or WP_000078750.1 or WP_001350137.1 or A1YA_RS06085 or WP_000012592.1 or WP_000643257.1) or (A1YA_RS17460 or A1YA_RS06085 or WP_001350137.1 or WP_000078750.1 or WP_000012592.1 or WP_000643257.1 or A1YA_RS21790 or WP_001588716.1).
- beta D-glucose <=> D-glucose in the cytosol. aldose 1-epimerase (glucose), reversible (EC 5.1.3.3), encoded by (A1YA_RS16605 or A1YA_RS09645) or A1YA_RS09630.
- ATP + D-glucose => ADP + D-Glucose 6-phosphate + proton in the cytosol. Hexokinase (D-Glucose:ATP) (EC 2.7.1.1, 2.7.1.2), encoded by A1YA_RS01480 or WP_000170355.1.
- D-Glycerate 2-phosphate <=> Water + Phosphoenolpyruvate in the cytosol. Enolase (EC 4.2.1.11), encoded by 1182712.3.320_3.peg.
- ADP + proton + Phosphoenolpyruvate => ATP + Pyruvate in the cytosol. Pyruvate Kinase (EC 2.7.1.40), encoded by 1182712.3.3928_36.peg or 1182712.3.4111_36.peg.
- L-lactate + Nicotinamide adenine dinucleotide <=> proton + Nicotinamide adenine dinucleotide - reduced + Pyruvate in the cytosol. L-Lactate Dehydrogenase (EC 1.1.1.27), encoded by A1YA_RS18135 or A1YA_RS18135.
- ATP + Water + Pyruvate => AMP + 2 proton + Phosphoenolpyruvate + hydrogenphosphate in the cytosol. phosphoenolpyruvate synthase (EC 2.7.9.2), encoded by A1YA_RS05395 or WP_000069409.1.
- ATP + D-Fructose 1-phosphate => ADP + D-Fructose 1,6-bisphosphate + proton in the cytosol. fructose-1-phosphate kinase (EC 2.7.1.56), encoded by (unknown gene and (A1YA_RS02765 or WP_000091263.1)) or (WP_000053414.1 or A1YA_RS09640).
- D-Glucose 1-phosphate + Water => D-glucose + hydrogenphosphate in the cytosol. Glucose-1-phosphatase, irreversible, encoded by A1YA_RS08440.
- ATP + D-Glucose 1-phosphate + proton => ADP alpha-D-glucoside(2-) + Diphosphate in the cytosol. glucose-1-phosphate adenylyltransferase (EC 2.7.7.27), encoded by (A1YA_RS19015 or WP_000253971.1) and unknown gene.
- ATP + beta D-glucose => ADP + beta-D-glucose 6-phosphate + proton in the cytosol. ATPD-glucose 6-phosphotransferase (EC 2.7.1.1), encoded by A1YA_RS01480 or WP_000170355.1.
- 3-Phospho-D-erythronate <=> Water + Phosphoenol-4-deoxy-3-tetrulosonate in the cytosol. 3-Phospho-D-erythronate hydro-lyase, encoded by WP_001255587.1 or A1YA_RS02300.
- ATP + D-Tagatose 6-phosphate => ADP + proton + D-Tagatose 1,6-biphosphate in the cytosol. Phosphofructokinase (EC 2.7.1.11), encoded by (unknown gene and (WP_000091263.1 or A1YA_RS02765)) or A1YA_RS16435 or (A1YA_RS09640 or WP_000053414.1).

Genes: A1YA_RS17460, WP_001350137.1, A1YA_RS06085, WP_000078750.1, WP_000012592.1, WP_000643257.1, A1YA_RS21790, WP_001588716.1, A1YA_RS22765, A1YA_RS15525, WP_000078225.1, A1YA_RS08565, A1YA_RS06780, WP_000775761.1, WP_001058819.1, A1YA_RS11795, A1YA_RS07410, WP_000135343.1, WP_000234743.1, A1YA_RS06290, A1YA_RS09945, WP_000645197.1, WP_000737377.1, WP_000061766.1, A1YA_RS16620, A1YA_RS14165, A1YA_RS18205, WP_000183978.1, WP_000997839.1, WP_000115979.1, WP_000153502.1, A1YA_RS03350, 1182712.3.320_3.peg, 1182712.3.1095_5.peg, 1182712.3.4441_4.peg, 1182712.3.480_5.peg, 1182712.3.1579_10.peg, 1182712.3.2004_8.peg, 1182712.3.490_10.peg, A1YA_RS02765, WP_000091263.1, WP_000053414.1, A1YA_RS09640, A1YA_RS08440, A1YA_RS15820, WP_000789981.1, A1YA_RS16605, A1YA_RS09645, A1YA_RS09630, A1YA_RS19015, WP_000253971.1, A1YA_RS01480, WP_000170355.1, A1YA_RS18135, A1YA_RS12800, A1YA_RS12795, A1YA_RS15640, A1YA_RS11935, WP_001255587.1, A1YA_RS02300, 1182712.3.1570_22.peg, 1182712.3.3976_23.peg, A1YA_RS16435, 1182712.3.1688_27.peg, 1182712.3.481_30.peg, 1182712.3.2231_33.peg, 1182712.3.3025_33.peg, WP_001331977.1, A1YA_RS09885, A1YA_RS05395, WP_000069409.1, 1182712.3.3928_36.peg, 1182712.3.4111_36.peg, 1182712.3.1573_45.peg